Folate biosynthesis in Vibrio vulnificus YJ016
Subsystem of Vibrio vulnificus YJ016 (ModelSEED/ProjectNotebooks), a genome-scale metabolic model of Vibrio vulnificus YJ016. It holds 15 reactions and 14 genes.
The model file names no subsystems; reactions are grouped by the subsystem or pathway that their identifiers have in BiGG, VMH, KEGG or MetaCyc, so a group may be only a fragment of its pathway.

1. GTP 7,8-8,9-dihydrolase (rxn00302), EC 3.5.4.16
   H2O + GTP => Formamidopyrimidine nucleoside triphosphate  (cytosol)
   Genes: peg_4418

2. Formamidopyrimidine nucleoside triphosphate 7,8-8,9-dihydrolase (rxn03419), EC 3.5.4.16
   H2O + Formamidopyrimidine nucleoside triphosphate <=> Formate + H+ + 2,5-Diaminopyrimidine nucleoside triphosphate  (cytosol)
   Genes: peg_4418

3. GTP 7,8-8,9-dihydrolase (rxn03421), EC 3.5.4.16
   2,5-Diaminopyrimidine nucleoside triphosphate <=> 2,5-Diamino-6-(5'-triphosphoryl-3',4'-trihydroxy-2'-oxopentyl)- amino-4-oxopyrimidine  (cytosol)
   Genes: peg_4418

4. 2-Amino-4-hydroxy-6-(erythro-1,2,3-trihydroxypropyl) (rxn03174), EC 3.5.4.16
   2,5-Diamino-6-(5'-triphosphoryl-3',4'-trihydroxy-2'-oxopentyl)- amino-4-oxopyrimidine => H2O + 7,8-Dihydroneopterin 3'-triphosphate  (cytosol)
   Genes: peg_4418

5. 2-Amino-4-hydroxy-6-(erythro-1,2,3-trihydroxypropyl) (rxn03167), EC 3.1.3.1
   3 H2O + 7,8-Dihydroneopterin 3'-triphosphate => 3 H+ + Dihydroneopterin + 3 Phosphate  (cytosol)
   Genes: peg_2466 or peg_3997 or peg_4737

6. 2-Amino-4-hydroxy-6-(D-erythro-1,2,3-trihydroxypropyl)-7,8- (rxn02504), EC 4.1.2.25
   Dihydroneopterin <=> 6-hydroxymethyl dihydropterin + Glycolaldehyde  (cytosol)
   Genes: peg_636

7. ATP:2-amino-4-hydroxy-6-hydroxymethyl-7,8-dihydropteridine (rxn02503), EC 2.7.6.3
   6-hydroxymethyl dihydropterin + ATP <=> AMP + 2-Amino-4-hydroxy-6-hydroxymethyl-7-8-dihydropteridinediphosphate  (cytosol)
   Genes: peg_2830 or peg_637

8. 2-Amino-4-hydroxy-6-hydroxymethyl-7,8-dihydropteridine- (rxn02201), EC 2.5.1.15
   ABEE + 2-Amino-4-hydroxy-6-hydroxymethyl-7-8-dihydropteridinediphosphate => PPi + Dihydropteroate  (cytosol)
   Genes: peg_2782

9. 7,8-dihydropteroate:L-glutamate ligase (ADP-forming) (rxn01603), EC 6.3.2.12, 6.3.2.17
   Dihydropteroate + L-Glutamate + ATP => H+ + Dihydrofolate + Phosphate + ADP  (cytosol)
   Genes: peg_2490

10. 2-Amino-4-hydroxy-6-hydroxymethyl-7,8-dihydropteridine:4- (rxn02200), EC 2.5.1.15
   6-hydroxymethyl dihydropterin + ABEE <=> H2O + Dihydropteroate  (cytosol)
   Genes: peg_2782

11. chorismate:L-glutamine aminotransferase (rxn01257), EC 2.6.1.85
   Chorismate + L-Glutamine <=> ADC + L-Glutamate  (cytosol)
   Genes: peg_1288 or peg_5409 or peg_5197

12. Tetrahydrofolate:L-glutamate gamma-ligase (ADP-forming) (rxn00689), EC 6.3.2.17
   L-Glutamate + ATP + Tetrahydrofolate => H+ + THF-L-glutamate + Phosphate + ADP  (cytosol)
   Genes: peg_2490

13. 4-amino-4-deoxychorismate pyruvate-lyase (rxn03841), EC 4.1.3.38
   ADC => H+ + Pyruvate + ABEE  (cytosol)
   Genes: peg_1346

14. NADH:6,7-dihydropteridine oxidoreductase (rxn01313), EC 1.5.1.34, 1.6.99.7
   H+ + Dihydrobiopterin + NADH <=> NAD + Tetrahydrobiopterin  (cytosol)
   Genes: peg_4782

15. NADPH:6,7-dihydropteridine oxidoreductase (rxn01314), EC 1.5.1.34
   H+ + NADPH + Dihydrobiopterin <=> NADP + Tetrahydrobiopterin  (cytosol)
   Genes: peg_4782